Cardiolipin Biosynthesis CL(18:2(9Z,12Z)/20:2(11Z,14Z)/22:5(7Z,10Z,13Z,16Z,19Z)/14:0) (SMP0658053)

Organism: Rattus norvegicus
Category: Metabolite Pathway / Metabolic
Propagated by homology from SMP

Summary
Cardiolipin (CL) is an important component of the inner mitochondrial membrane where it constitutes about 20% of the total lipid composition. It is essential for the optimal function of numerous enzymes that are involved in mitochondrial energy metabolism (Wikipedia). Cardiolipin biosynthesis occurs mainly in the mitochondria, but there also exists an alternative synthesis route for CDP-diacylglycerol that takes place in the endoplasmic reticulum. This second route may supplement this pathway. All membrane-localized enzymes are coloured dark green in the image. First, dihydroxyacetone phosphate (or glycerone phosphate) from glycolysis is used by the cytosolic enzyme glycerol-3-phosphate dehydrogenase [NAD(+)] to synthesize sn-glycerol 3-phosphate. Second, the mitochondrial outer membrane enzyme glycerol-3-phosphate acyltransferase esterifies an acyl-group to the sn-1 position of sn-glycerol 3-phosphate to form 1-acyl-sn-glycerol 3-phosphate (lysophosphatidic acid or LPA). Third, the enzyme 1-acyl-sn-glycerol-3-phosphate acyltransferase converts LPA into phosphatidic acid (PA or 1,2-diacyl-sn-glycerol 3-phosphate) by esterifying an acyl-group to the sn-2 position of the glycerol backbone. PA is then transferred to the inner mitochondrial membrane to continue cardiolipin synthesis. Fourth, magnesium-dependent phosphatidate cytidylyltransferase catalyzes the conversion of PA into CDP-diacylglycerol. Fifth, CDP-diacylglycerol--glycerol-3-phosphate 3-phosphatidyltransferase synthesizes phosphatidylglycerophosphate (PGP). Sixth, phosphatidylglycerophosphatase and protein-tyrosine phosphatase dephosphorylates PGP to form phosphatidylglycerol (PG). Last, cardiolipin synthase catalyzes the synthesis of cardiolipin by transferring a phosphatidyl group from a second CDP-diacylglycerol to PG. It requires a divalent metal cation cofactor.

References
PMID 15057822, PMID 22673903, PMID 15489334, PMID 15632090